AGORA2 Acinetobacter baumannii ABNIH6, a genome-scale metabolic model of Acinetobacter baumannii ABNIH6: subsystems with one or two reactions

Polycyclic aromatic hydrocarbon degradation
- 1-Hydroxy-2-naphthoate + 2 H+ + NADH + O2 -> 1,2-Naphthalenediol + CO2 + H2O + NAD+ in the cytosol. Salicylate hydroxylase (EC 1.14.13.1), encoded by Acinetobacter_baumannii_ABNIH6__.RAST.CDS.1124 or Acinetobacter_baumannii_ABNIH6__.RAST.CDS.1125 or Acinetobacter_baumannii_ABNIH6__.RAST.CDS.3479.
- H+ + NADH + O2 + Salicylic acid, o-Hydroxybenzoic acid -> Catechol + CO2 + H2O + NAD+ in the cytosol. salicylate,NADH:oxygen oxidoreductase (1-hydroxylating, decarboxylating) (EC 1.14.13.1), encoded by Acinetobacter_baumannii_ABNIH6__.RAST.CDS.3479 or Acinetobacter_baumannii_ABNIH6__.RAST.CDS.1124 or Acinetobacter_baumannii_ABNIH6__.RAST.CDS.1125.

Carbon fixation pathways in prokaryotes
- 3-hydroxypropanoyl-CoA(4-) <-> H2O + acryloyl-CoA(4-) in the cytosol. 3-Hydroxypropionyl-CoA hydro-lyase, encoded by Acinetobacter_baumannii_ABNIH6__.RAST.CDS.537 or Acinetobacter_baumannii_ABNIH6__.RAST.CDS.1521 or Acinetobacter_baumannii_ABNIH6__.RAST.CDS.394 or Acinetobacter_baumannii_ABNIH6__.RAST.CDS.20 or Acinetobacter_baumannii_ABNIH6__.RAST.CDS.2987 or Acinetobacter_baumannii_ABNIH6__.RAST.CDS.2903.

Aminobenzoate degradation
- 4-nitrophenyl phosphate(2-) + H2O -> H+ + phosphate + 4-Hydroxynitrobenzene, p-Nitrophenol in the cytosol. 4-Nitrophenyl phosphate phosphohydrolase (EC 3.1.3.1, 3.1.3.2, 3.1.3.41), encoded by Acinetobacter_baumannii_ABNIH6__.RAST.CDS.174.

Phosphonate and phosphinate metabolism
- (2-Aminoethyl)phosphonate + Pyruvate -> L-alanine + Phosphonoacetaldehyde in the cytosol. 2 aminoethylphosphonate pyruvate transaminase (EC 2.6.1.37), encoded by Acinetobacter_baumannii_ABNIH6__.RAST.CDS.401.

Nucleotide sugar metabolism
- dTTP + D-Glucose 1-phosphate + H+ -> dTDP-glucose(2-) + Diphosphate in the cytosol. Glucose-1-Phosphate Thymidylyltransferase (EC 2.7.7.24), no gene assigned.
- dTDP-glucose(2-) -> dTDP-4-dehydro-6-deoxy-alpha-D-glucose(2-) + H2O in the cytosol. DTDPglucose 4, 6-Dehydratase (EC 4.2.1.46), no gene assigned.

Galactose metabolism
- D-Glucose 1-phosphate + H+ + UTP <-> Diphosphate + UDPglucose in the cytosol. UTP-Glucose-1-Phosphate Uridylyltransferase (EC 2.7.7.9), encoded by Acinetobacter_baumannii_ABNIH6__.RAST.CDS.1009.
- UDPglucose <-> UDP-D-galactose(2-) in the cytosol. UDPglucose 4-Epimerase (EC 5.1.3.2), encoded by Acinetobacter_baumannii_ABNIH6__.RAST.CDS.916 or Acinetobacter_baumannii_ABNIH6__.RAST.CDS.3131.

tRNA Charging
- L-Glutamyl-tRNA(Glu) + H+ + NADPH -> L-Glutamate 1-semialdehyde + NADP+ + tRNA (Glu) in the cytosol. glutamyl-tRNA reductase (EC 1.2.1.70), encoded by Acinetobacter_baumannii_ABNIH6__.RAST.CDS.3589.
- ATP + L-glutamate + tRNA (Glu) -> AMP + L-Glutamyl-tRNA(Glu) + Diphosphate in the cytosol. Glutamyl-tRNA synthetase (EC 6.1.1.17), encoded by Acinetobacter_baumannii_ABNIH6__.RAST.CDS.358.

Miscellaneous
- CO2 + H2O <-> H+ + Bicarbonate in the cytosol. Carboxylic Acid Dissociation (EC 4.2.1.1), encoded by Acinetobacter_baumannii_ABNIH6__.RAST.CDS.2193 or Acinetobacter_baumannii_ABNIH6__.RAST.CDS.373.

Biosynthesis of siderophore group nonribosomal peptides
- H2O + Isochorismate -> 2,3-Dihydro-2,3-dihydroxybenzoate + Pyruvate in the cytosol. isochorismatase (EC 3.3.2.1), encoded by Acinetobacter_baumannii_ABNIH6__.RAST.CDS.1173.

Transport, extracellular
- H+ + Indolepyruvate <-> CO2 + indol-3-ylacetaldehyde in the cytosol. Indole-3-pyruvate decarboxylase (EC 4.1.1.43, 4.1.1.74), encoded by Acinetobacter_baumannii_ABNIH6__.RAST.CDS.591.

Aminophosphonate metabolism
- H2O + Phosphonoacetaldehyde -> Acetaldehyde + phosphate in the cytosol. phosphonoacetaldehyde hydrolase (EC 3.11.1.1), encoded by Acinetobacter_baumannii_ABNIH6__.RAST.CDS.400.

Oxidative phosphorylation
- H2O + Diphosphate -> H+ + 2 phosphate in the cytosol. Inorganic Diphosphatase (EC 3.6.1.1), encoded by Acinetobacter_baumannii_ABNIH6__.RAST.CDS.3633.

Starch and sucrose metabolism
- D-Glucose 6-phosphate + UDPglucose -> H+ + alpha,alpha-Trehalose 6-phosphate + UDP in the cytosol. alpha,alpha-trehalose-phosphate synthase (UDP-forming) (EC 2.4.1.15), encoded by Acinetobacter_baumannii_ABNIH6__.RAST.CDS.996.
- H2O + alpha,alpha-Trehalose 6-phosphate -> phosphate + Trehalose in the cytosol. trehalose-phosphatase (EC 3.1.3.12), encoded by Acinetobacter_baumannii_ABNIH6__.RAST.CDS.997 or Acinetobacter_baumannii_ABNIH6__.RAST.CDS.1633.